Citric acid cycle in Staphylococcus aureus subsp aureus 21201
Subsystem of AGORA2 Staphylococcus aureus subsp aureus 21201, a genome-scale metabolic model of Staphylococcus aureus subsp aureus 21201, version 2.01. It holds 23 reactions and 21 genes.

reaction | equation | compartment | EC | gene rule | PMID
aconitase (half-reaction A, Citrate hydro-lyase) | Citrate <-> cis-Aconitate + H2O | cytosol | 4.2.1.3 | SA21201_RS16625 and unknown gene | -
aconitase (half-reaction B, Isocitrate hydro-lyase) | cis-Aconitate + H2O <-> Isocitrate | cytosol | 4.2.1.3 | SA21201_RS16625 and unknown gene | -
isocitrate dehydrogenase NAD irreversible | Isocitrate + NAD+ -> 2-Oxoglutarate + CO2 + NADH | cytosol | - | - | -
2-oxoglutarate synthase (rev) | CO2 + Reduced ferredoxin + Succinyl-CoA <-> 2-Oxoglutarate + CoA + Oxidized ferredoxin + H+ | cytosol | 1.2.7.3 | SA21201_RS03475 or SA21201_RS03470 | -
2-oxoglutarate dehydrogenase | 2-Oxoglutarate + H+ + Thiamine diphosphate -> 3-Carboxy-1-hydroxypropyl-ThPP + CO2 | cytosol | 1.2.4.2 | 904731.3.635_11.peg or 904731.3.636_12.peg | -
3-Carboxy-1-hydroxypropyl-ThPP:lipoamide | 3-Carboxy-1-hydroxypropyl-ThPP + lipoamide <-> S-Succinyldihydrolipoamide + Thiamine diphosphate | cytosol | 1.2.4.2 | 904731.3.635_11.peg or 904731.3.636_12.peg | -
Isocitrate Dehydrogenase (NADP) | Isocitrate + NADP+ -> 2-Oxoglutarate + CO2 + NADPH | cytosol | 1.1.1.42 | 904731.3.2216_7.peg | -
Oxaloacetate synthase, reversible | Citrate + CoA + H+ <-> Acetyl-CoA + H2O + Oxaloacetate | cytosol | 2.3.3.1, 2.3.3.3, 4.1.3.7 | 904731.3.2217.peg | -
Malate Dehydrogenase | L-malate + NAD+ <-> H+ + NADH + Oxaloacetate | cytosol | 1.1.1.299, 1.1.1.37 | 904731.3.1746_38.peg | -
phosphoenolpyruvate carboxykinase | ATP + Oxaloacetate -> ADP + CO2 + Phosphoenolpyruvate | cytosol | 4.1.1.49 | 904731.3.729_20.peg | -
succinate dehyrdogenase | FADH2 + Ubiquinone-8 <-> FAD + Ubiquinol-8 | cytosol | 1.3.99.1 | (SA21201_RS16160 and SA21201_RS16165) or SA21201_RS16170 | -
fumarate reductase | Fumarate + Menaquinol 8 -> Menaquinone 8 + Succinate | cytosol | 1.3.99.1 | SA21201_RS16165 or unknown genes and SA21201_RS16170 and unknown gene) or (SA21201_RS16165 and SA21201_RS16160) | -
Malate dehydrogenase (menaquinone 8 as acceptor) | L-malate + Menaquinone 8 -> Menaquinol 8 + Oxaloacetate | cytosol | 1.1.5.4 | 904731.3.414_40.peg | -
succinate dehydrogenase (irreversible) (menaquinone8) | Menaquinone 8 + Succinate -> Fumarate + Menaquinol 8 | cytosol | - | 904731.3.2420_28.peg or 904731.3.2421_27.peg or 904731.3.2422_32.peg | -
fumarate reductase | 2-Demethylmenaquinol 8 + Fumarate -> 2-Demethylmenaquinone 8 + Succinate | cytosol | 1.3.99.1 | SA21201_RS16165 or unknown genes and SA21201_RS16170 and unknown genes or (SA21201_RS16165 and SA21201_RS16160) | -
succinate dehydrogenase | FAD + Succinate <-> FADH2 + Fumarate | cytosol | 1.3.5.2 | SA21201_RS16170 and SA21201_RS16160 and SA21201_RS16165 | -
fumarate reductase | Fumarate + Ubiquinol-8 -> Ubiquinone-8 + Succinate | cytosol | 1.3.99.1 | - | -
succinate dehydrogenase (irreversible) | Ubiquinone-8 + Succinate -> Fumarate + Ubiquinol-8 | cytosol | 1.3.5.2 | 904731.3.2420_28.peg or 904731.3.2421_27.peg or 904731.3.2422_32.peg | -
Fumarase | Fumarate + H2O <-> L-malate | cytosol | 4.2.1.2 | 904731.3.1252_36.peg | -
(S)-Malate:FAD oxidoreductase, irreversible | FAD + L-malate -> FADH2 + Oxaloacetate | cytosol | - | SA21201_RS05520 or SA21201_RS07790 | -
Malate dehydrogenase (ubiquinone 8 as acceptor) | L-malate + Ubiquinone-8 -> Oxaloacetate + Ubiquinol-8 | cytosol | 1.1.5.4 | 904731.3.414_40.peg | -
succinyl-CoA synthetase (ADP-forming) | ATP + CoA + Succinate <-> ADP + phosphate + Succinyl-CoA | cytosol | 6.2.1.5 | 904731.3.69_20.peg or 904731.3.70_21.peg | -
succinyl-CoA:enzyme N6-(dihydrolipoyl)lysine S-succinyltransferase, irreversible | dihydrolipoamide + Succinyl-CoA -> S-Succinyldihydrolipoamide + CoA | cytosol | - | 904731.3.635_11.peg or 904731.3.636_12.peg | -